Path2Models BMID000000140953: Carbon fixation in photosynthetic organisms
Organism: Ralstonia solanacearum CFBP2957
19 reactions and 14 genes.
The model assigns no subsystems; reactions are grouped by the KEGG pathway of their KEGG reaction, so a group may be only a fragment of its pathway. Arrows are two-way because the pipeline did not curate directions.

1. D-fructose-1,6-bisphosphate D-glyceraldehyde-3-phosphate-lyase (glycerone-phosphate-forming), EC 4.1.2.13
   D-fructofuranose 1,6-bisphosphate(4-) <-> D-glyceraldehyde 3-phosphate + glycerone phosphate  (intracellular)
   Genes: RCFBP_20901

2. D-glyceraldehyde-3-phosphate:NAD+ oxidoreductase (phosphorylating), EC 1.2.1.12, 1.2.1.13, 1.2.1.59
   H(+) + NADH(2-) + 3-phosphonato-D-glyceroyl phosphate(4-) <-> D-glyceraldehyde 3-phosphate + NAD(+) + phosphate  (intracellular)
   Genes: RCFBP_10700

3. D-glyceraldehyde-3-phosphate aldose-ketose-isomerase, EC 5.3.1.1
   glycerone phosphate <-> D-glyceraldehyde 3-phosphate  (intracellular)
   Genes: RCFBP_11324

4. Sedoheptulose-7-phosphate:D-glyceraldehyde-3-phosphate glycolaldehyde transferase, EC 2.2.1.1
   sedoheptulose 7-phosphate(2-) + D-glyceraldehyde 3-phosphate <-> D-xylulose 5-phosphate(2-) + D-ribose 5-phosphate  (intracellular)
   Genes: RCFBP_10699

5. D-ribose-5-phosphate aldose-ketose-isomerase, EC 5.3.1.20, 5.3.1.6
   D-ribulose 5-phosphate(2-) <-> D-ribose 5-phosphate  (intracellular)
   Genes: RCFBP_20201

6. D-Ribulose-5-phosphate 3-epimerase, EC 5.1.3.1
   D-xylulose 5-phosphate(2-) <-> D-ribulose 5-phosphate(2-)  (intracellular)
   Genes: RCFBP_10578

7. D-Fructose 6-phosphate:D-glyceraldehyde-3-phosphate glycolaldehyde transferase, EC 2.2.1.1
   D-xylulose 5-phosphate(2-) + D-erythrose 4-phosphate(2-) <-> D-glyceraldehyde 3-phosphate + beta-D-fructofuranose 6-phosphate(2-)  (intracellular)
   Genes: RCFBP_10699

8. D-glyceraldehyde-3-phosphate:NADP+ oxidoreductase (phosphorylating), EC 1.2.1.13, 1.2.1.59
   H(+) + 3-phosphonato-D-glyceroyl phosphate(4-) + NADPH <-> NADP(+) + D-glyceraldehyde 3-phosphate + phosphate  (intracellular)
   Genes: RCFBP_10700

9. (S)-Malate:NADP+ oxidoreductase(oxaloacetate-decarboxylating), EC 1.1.1.38, 1.1.1.39, 1.1.1.40, 4.1.1.3
   CO(2) + pyruvate + NADPH <-> NADP(+) + (S)-malate  (intracellular)
   Genes: RCFBP_10693 or RCFBP_11271

10. (S)-malate:NAD+ oxidoreductase, EC 1.1.1.299, 1.1.1.37, 1.1.1.38
   H(+) + NADH(2-) + oxaloacetate <-> NAD(+) + (S)-malate  (intracellular)
   Genes: RCFBP_11387

11. (S)-malate:NAD+ oxidoreductase (decarboxylating), EC 1.1.1.38, 1.1.1.39, 1.1.1.40, 4.1.1.3
   NAD(+) + (S)-malate <-> NADH(2-) + CO(2) + pyruvate  (intracellular)
   Genes: RCFBP_10693 or RCFBP_11271

12. phosphate:oxaloacetate carboxy-lyase (adding phosphate;phosphoenolpyruvate-forming), EC 4.1.1.31
   H(+) + oxaloacetate + phosphate <-> CO(2) + H2O + phosphoenolpyruvate  (intracellular)
   Genes: RCFBP_11073 or RCFBP_21430

13. ATP:oxaloacetate carboxy-lyase (transphosphorylating;phosphoenolpyruvate-forming), EC 4.1.1.49
   CO(2) + ADP + phosphoenolpyruvate <-> ATP + oxaloacetate  (intracellular)
   Genes: RCFBP_11073 or RCFBP_21430

14. (S)-malate:NADP+ oxidoreductase, EC 1.1.1.299, 1.1.1.82
   H(+) + oxaloacetate + NADPH <-> NADP(+) + (S)-malate  (intracellular)
   Genes: RCFBP_11387

15. L-Aspartate:2-oxoglutarate aminotransferase, EC 2.6.1.1
   oxaloacetate + L-glutamate <-> 2-oxoglutarate + L-aspartate(1-)  (intracellular)
   Genes: RCFBP_20100

16. L-Alanine:2-oxoglutarate aminotransferase, EC 2.6.1.2
   pyruvate + L-glutamate <-> 2-oxoglutarate + L-alanine zwitterion  (intracellular)
   Genes: RCFBP_20100

17. D-Fructose-1,6-bisphosphate 1-phosphohydrolase, EC 3.1.3.11
   H2O + D-fructofuranose 1,6-bisphosphate(4-) <-> beta-D-fructofuranose 6-phosphate(2-) + phosphate  (intracellular)
   Genes: RCFBP_11268

18. Sedoheptulose 1,7-bisphosphate D-glyceraldehyde-3-phosphate-lyase, EC 4.1.2.-, 4.1.2.13
   D-erythrose 4-phosphate(2-) + glycerone phosphate <-> sedoheptulose 1,7-bisphosphate(4-)  (intracellular)
   Genes: RCFBP_20901

19. ATP:3-phospho-D-glycerate 1-phosphotransferase, EC 2.7.2.3
   3-phosphonato-D-glyceroyl phosphate(4-) + ADP <-> 3-phospho-D-glycerate + ATP  (intracellular)
   Genes: RCFBP_20903

Genes: RCFBP_20901, RCFBP_10700, RCFBP_11324, RCFBP_11268, RCFBP_20903, RCFBP_11387, RCFBP_10699, RCFBP_20201, RCFBP_10578, RCFBP_20100, RCFBP_11073, RCFBP_21430, RCFBP_10693, RCFBP_11271